One subsystem of 1261064.4 (emmamglass/Gardnerella_Pangenome), a genome-scale metabolic model of Gardnerella vaginalis JCP8066: 7 reactions and 8 genes.
The model file names no subsystems; reactions are grouped by the subsystem or pathway that their identifiers have in BiGG, VMH, KEGG or MetaCyc, so a group may be only a fragment of its pathway.
The model names genes by KEGG entries, such as arh:AHiyo8_44430. These are probably homologs, not this organism's own genes.

1. Galactan Galactohydrolase, EC 3.2.1.145, 3.2.1.23
   H2O => beta D-Galactose  (cytosol)
   Genes: arh:AHiyo8_44430

2. 4-epimerase, EC 5.1.3.2
   UDP-glucose <=> UDP-galactose  (cytosol)
   Genes: con:TQ29_09885 or gva:HMPREF0424_1119

3. UDP-D-galactopyranose furanomutase, EC 5.4.99.9
   UDP-galactose <=> UDP-D-galacto-1,4-furanose  (cytosol)
   Genes: lacy:A4V08_23345 or gvg:HMPREF0421_20414

4. UDPglucose:alpha-D-galactose-1-phosphate uridylyltransferase, EC 2.7.7.12
   D-Galactose 1-phosphate + UDP-glucose <=> UDP-galactose + Glucose-1-phosphate  (cytosol)
   Genes: gvg:HMPREF0421_21097

5. Sucrose Alpha-Glucohydrolase, EC 3.2.1.10, 3.2.1.20, 3.2.1.26
   Sucrose + H2O <=> D-Fructose + ALPHA-D-GLUCOSE  (cytosol)
   Genes: gvh:HMPREF9231_0082 or asg:FB03_00225

6. Stachyose Fructohydrolase, EC 3.2.1.26
   Stachyose + H2O <=> Manninotriose + D-Fructose  (cytosol)
   Genes: asg:FB03_00225

7. Raffinose Fructohydrolase, EC 3.2.1.26
   Melitose + H2O <=> Melibiose + D-Fructose  (cytosol)
   Genes: asg:FB03_00225

Genes: lacy:A4V08_23345, gvg:HMPREF0421_20414, arh:AHiyo8_44430, con:TQ29_09885, gva:HMPREF0424_1119, gvg:HMPREF0421_21097, gvh:HMPREF9231_0082, asg:FB03_00225

Subsystem: Galactose metabolism